Anthocyanin biosynthesis in Fructilactobacillus florum
Subsystem of Lactobacillus florum 2F (Tjmoutinho/Lactobacillus), a genome-scale metabolic model of Fructilactobacillus florum. It holds 6 reactions and 1 gene.
The model file names no subsystems; reactions are grouped by the subsystem or pathway that their identifiers have in BiGG, VMH, KEGG or MetaCyc, so a group may be only a fragment of its pathway.

1. hydroxycinnamoyl-CoA:anthocyanidin 3,5-diglucoside 5-O-glucoside-6'''-O-hydroxycinnamoyltransferase (rxn07670_c), EC 2.3.1.153
   4-Coumaroyl-CoA + Pelargonin <=> CoA + Pelargonidin 3-O-beta-D-glucoside 5-O-(6-coumaroyl-beta-D-glucoside)  (cytosol)
   Genes: 1221537_._3_._peg_._1129

2. hydroxycinnamoyl-CoA:anthocyanidin 3,5-diglucoside 5-O-glucoside-6'''-O-hydroxycinnamoyltransferase (rxn07721_c), EC 2.3.1.153
   Caffeoyl-CoA + Cyanin <=> CoA + Cyanidin 3-glucoside 5-caffeoylglucoside  (cytosol)
   Genes: 1221537_._3_._peg_._1129

3. hydroxycinnamoyl-CoA:anthocyanidin 3,5-diglucoside 5-O-glucoside-6'''-O-hydroxycinnamoyltransferase (rxn07734_c), EC 2.3.1.153
   Caffeoyl-CoA + Delphin <=> CoA + Delphinidin 3-glucoside 5-caffoyl-glucoside  (cytosol)
   Genes: 1221537_._3_._peg_._1129

4. hydroxycinnamoyl-CoA:anthocyanidin 3,5-diglucoside 5-O-glucoside-6'''-O-hydroxycinnamoyltransferase (rxn07673_c), EC 2.3.1.153
   4-Coumaroyl-CoA + Delphin <=> CoA + Delphinidin 3-O-beta-D-glucoside 5-O-(6-coumaroyl-beta-D-glucoside)  (cytosol)
   Genes: 1221537_._3_._peg_._1129

5. hydroxycinnamoyl-CoA:anthocyanidin 3,5-diglucoside 5-O-glucoside-6'''-O-hydroxycinnamoyltransferase (rxn07720_c), EC 2.3.1.153
   Caffeoyl-CoA + Pelargonin <=> CoA + Pelargonidin 3-glucoside 5-caffeoylglucoside  (cytosol)
   Genes: 1221537_._3_._peg_._1129

6. hydroxycinnamoyl-CoA:anthocyanidin 3,5-diglucoside 5-O-glucoside-6'''-O-hydroxycinnamoyltransferase (rxn07672_c), EC 2.3.1.153
   4-Coumaroyl-CoA + Cyanin <=> CoA + Cyanidin 3-O-beta-D-glucoside 5-O-(6-coumaroyl-beta-D-glucoside)  (cytosol)
   Genes: 1221537_._3_._peg_._1129